A KEGG organism pathway
Organism: Yersinia pestis D106004 (Prokaryotes > Bacteria > Enterobacteria > Yersinia)
Derived from the reference map by orthology, which does not show that the pathway is active here.

## Genes
- mfd (YPD4_2108): transcription-repair coupling factor [K03723; EC 5.6.2.4]
- uvrA (YPD4_0284): excinuclease ABC subunit A [K03701]
- uvrB (YPD4_1007): excinuclease ABC subunit B [K03702]
- uvrC (YPD4_1652): excinuclease ABC subunit C [K03703]
- uvrD (YPD4_3388): DNA helicase II [K03657; EC 5.6.2.4]
- polA (YPD4_0016): DNA polymerase I [K02335; EC 2.7.7.7]
- ligA2 (YPD4_0039): DNA ligase, NAD-dependent [K01972; EC 6.5.1.2]
- YPD4_2619: DNA ligase [K01972; EC 6.5.1.2]

This pathway is Nucleotide excision repair - Yersinia pestis D106004.
KEGG pathway ypd03420
Class: Genetic Information Processing > Replication and repair

Nucleotide excision repair (NER) is a mechanism to recognize and repair bulky DNA damage caused by compounds, environmental carcinogens, and exposure to UV-light. In humans hereditary defects in the NER pathway are linked to at least three diseases: xeroderma pigmentosum (XP), Cockayne syndrome (CS), and trichothiodystrophy (TTD). The repair of damaged DNA involves at least 30 polypeptides within two different sub-pathways of NER known as transcription-coupled repair (TCR-NER) and global genome repair (GGR-NER). TCR refers to the expedited repair of lesions located in the actively transcribed strand of genes by RNA polymerase II (RNAP II). In GGR-NER the first step of damage recognition involves XPC-hHR23B complex together with XPE complex (in prokaryotes, uvrAB complex). The following steps of GGR-NER and TCR-NER are similar.
